Thiamine Metabolism in Saccharomyces cerevisiae S288C
Subsystem of Saccharomyces cerevisiae S288c (NBISweden/workshop_omics_integration), a genome-scale metabolic model of Saccharomyces cerevisiae S288C. It holds 14 reactions and 6 genes.

1. 4 amino 5 hydroxymethyl 2 methylpyrimidine synthetase
   5-amino-1-(5-phospho-D-ribosyl)imidazole + 2 H+ -> 4-Amino-5-hydroxymethyl-2-methylpyrimidine + Glycolaldehyde + Phosphate  (cytosol)

2. Hydroxymethylpyrimidine kinase (ATP), EC 2.7.1.49
   4-Amino-5-hydroxymethyl-2-methylpyrimidine + ATP -> 4-Amino-2-methyl-5-phosphomethylpyrimidine + ADP + H+  (cytosol)
   Genes: THI21 [YPL258C] or THI20 [YOL055C] or THI22 [YPR121W]

3. Phosphomethylpyrimidine kinase, EC 2.7.4.7
   4-Amino-2-methyl-5-phosphomethylpyrimidine + ATP -> 2-Methyl-4-amino-5-hydroxymethylpyrimidine diphosphate + ADP  (cytosol)
   Genes: THI20 [YOL055C] or THI21 [YPL258C]

4. Thiamine-phosphate diphosphorylase, EC 2.5.1.3
   2-Methyl-4-amino-5-hydroxymethylpyrimidine diphosphate + 4-Methyl-5-(2-phosphoethyl)-thiazole + H+ -> Diphosphate + Thiamin monophosphate  (cytosol)
   Genes: THI6 [YPL214C]

5. Thiamin phosphatase, EC 3.1.3.2
   H2O + Thiamin monophosphate -> Phosphate + Thiamin  (cytosol)

6. Thiamine diphosphokinase, EC 2.7.6.2
   ATP + Thiamin -> AMP + H+ + Thiamine diphosphate  (cytosol)
   Genes: THI80 [YOR143C]

7. Thiamine diphosphate kinase, EC 2.7.4.15, 2.7.6.2
   ATP + Thiamine diphosphate -> ADP + Thiamin triphosphate  (cytosol)
   Genes: THI80 [YOR143C]

8. Thiamine-phosphate kinase, EC 2.7.4.16
   ATP + Thiamin monophosphate <-> ADP + Thiamine diphosphate  (cytosol)

9. Thiaminase, EC 3.5.99.2
   H2O + Thiamin -> 4-Amino-5-hydroxymethyl-2-methylpyrimidine + 4-Methyl-5-(2-hydroxyethyl)-thiazole + H+  (cytosol)

10. Hydroxyethylthiazole kinase, EC 2.7.1.50
   4-Methyl-5-(2-hydroxyethyl)-thiazole + ATP -> 4-Methyl-5-(2-phosphoethyl)-thiazole + ADP + H+  (cytosol)
   Genes: THI6 [YPL214C]

11. Thiamin diphosphatase  extracellular, EC 3.1.3.2
   2 H2O + Thiamine diphosphate -> H+ + 2 Phosphate + Thiamin  (extracellular space)
   Genes: PHO3 [YBR092C]

12. Thiamin phosphatase  extracellular, EC 3.1.3.2
   H2O + Thiamin monophosphate -> Phosphate + Thiamin  (extracellular space)
   Genes: PHO3 [YBR092C]

13. Thiazole phosphate synthesis  xylulose 5 phosphate   yeast specific
   O Acetyl L homoserine + L-Cysteine + Glycine + H+ + D-Xylulose 5-phosphate -> 4-Aminobutanoate + 4-Methyl-5-(2-phosphoethyl)-thiazole + Acetate + CO2 + 3 H2O + Ammonium + Pyruvate  (cytosol)

14. Thiazole phosphate synthesis  ribose 5 phosphate   yeast specifc
   O Acetyl L homoserine + L-Cysteine + Glycine + H+ + Alpha-D-Ribose 5-phosphate -> 4-Aminobutanoate + 4-Methyl-5-(2-phosphoethyl)-thiazole + Acetate + CO2 + 3 H2O + Ammonium + Pyruvate  (cytosol)

Genes: THI6, THI21, THI20, THI22, PHO3, THI80